MegaModel for ASV02112;seqs=3053;samples=100 from 1 members (ModelSEED/MicrobiomeNotebooks): Lipopolysaccharide biosynthesis
Organism: an organism or community that the file does not name
4 reactions and 5 genes.
The model file names no subsystems; reactions are grouped by the subsystem or pathway that their identifiers have in BiGG, VMH, KEGG or MetaCyc, so a group may be only a fragment of its pathway.

- CMP-3-deoxy-D-manno-octulosonate + KDO-lipid IV(A) <-> CMP + KDO(2)-lipid IV(A) + H+ in the cytosol. 3-deoxy-D-manno-octulosonic acid transferase (EC 2.4.99.13), encoded by BLU78_RS11705. MetaNetX MNXR3620.
- D-Arabinose 5-phosphate + H2O + Phosphoenolpyruvate <-> 3-Deoxy-D-manno-octulosonate 8-phosphate + phosphate in the cytosol. 3-deoxy-D-manno-octulosonic-acid 8-phosphate synthease, reversible (EC 2.5.1.55), encoded by BLU78_RS03710. MetaNetX MNXR3176.
- Sedoheptulose 7-phosphate <-> D-Glycero-D-manno-heptose 7-phosphate in the cytosol. sedoheptulose 7-phosphate isomerase (reversible) (EC 5.3.1.-), no gene assigned. MetaNetX MNXR19002.
- dTDP-4-dehydro-6-deoxy-L-mannose(2-) + H+ + NADPH <-> dTDP-L-rhamnose + NADP+ in the cytosol. dTDP-4-dehydrorhamnose reductase, reversible (EC 1.1.1.133), encoded by BLU78_RS13795 or BLU78_RS01415 or BLU78_RS02325. MetaNetX MNXR69950.